Skeletal Muscle ['T3(81438)'] (ACabbia/tissueModels-distance): Inositol phosphate metabolism
Organism: an organism or community that the file does not name
32 reactions and 55 genes.
The model file names no subsystems; reactions are grouped by the subsystem or pathway that their identifiers have in BiGG, VMH, KEGG or MetaCyc, so a group may be only a fragment of its pathway.

reaction | equation | compartment | EC | gene rule | PMID
diphosphoinositol-1,3,4,6-tetrakisphosphate diphosphohydrolase, nucleus | H2O + myo-inositol hexakisphosphate(12-) => myo-inositol 1,3,4,5,6-pentakisphosphate(10-) + phosphate | nucleus | - | HGNC:17269 or HGNC:17313 or HGNC:18360 | -
inositol-1,3,4,5,6-pentakisphosphate 2-kinase | ATP(4-) + myo-inositol 1,3,4,5,6-pentakisphosphate(10-) => ADP(3-) + H+ + myo-inositol hexakisphosphate(12-) | cytoplasm | - | - | -
diphosphoinositol-1,3,4,6-tetrakisphosphate diphosphohydrolase | H2O + myo-inositol hexakisphosphate(12-) => myo-inositol 1,3,4,5,6-pentakisphosphate(10-) + phosphate | cytoplasm | - | HGNC:17269 or HGNC:18360 | -
inositol-1,3,4,5-trisphosphate 5-phosphatase | H2O + 1D-myo-inositol 1,3,4,5-tetrakisphosphate(8-) => 1D-myo-inositol 1,3,4-trisphosphate(6-) + phosphate | cytoplasm | - | HGNC:11503 or HGNC:21474 or HGNC:6076 or HGNC:6077 or HGNC:6079 or HGNC:6080 or HGNC:8956 | -
inositol-1,3,4-trisphosphate 1-phosphatase | H2O + 1D-myo-inositol 1,3,4-trisphosphate(6-) => 1D-myo-inositol 3,4-bisphosphate + phosphate | cytoplasm | 3.1.3.57 | HGNC:6071 | -
inositol-3,4-bisphosphate 4-phosphatase | H2O + 1D-myo-inositol 3,4-bisphosphate => 1D-myo-inositol 3-phosphate(2-) + phosphate | cytoplasm | 3.1.3.66 | HGNC:6074 or HGNC:6075 | -
myo-inositol 3-phosphatase | H2O + 1D-myo-inositol 3-phosphate(2-) => myo-inositol + phosphate | cytoplasm | 3.1.3.25 | HGNC:6050 or HGNC:6051 | -
inositol-1,4,5-trisphosphate 3-kinase | ATP(4-) + 1D-myo-inositol 1,4,5-trisphosphate(6-) => ADP(3-) + H+ + 1D-myo-inositol 1,3,4,5-tetrakisphosphate(8-) | cytoplasm | - | HGNC:14897 or HGNC:6178 or HGNC:6179 | -
inositol-1,4,5-trisphosphate 5-phosphatase | H2O + 1D-myo-inositol 1,4,5-trisphosphate(6-) => 1D-myo-inositol 1,4-bisphosphate(4-) + phosphate | cytoplasm | - | HGNC:11503 or HGNC:21474 or HGNC:6076 or HGNC:6077 or HGNC:6079 or HGNC:6080 or HGNC:8956 | -
inositol-1,4-bisphosphate 1-phosphatase | H2O + 1D-myo-inositol 1,4-bisphosphate(4-) => 1D-myo-inositol 4-phosphate(2-) + phosphate | cytoplasm | 3.1.3.57 | HGNC:6071 | -
myo-inositol 4-phosphatase | H2O + 1D-myo-inositol 4-phosphate(2-) => myo-inositol + phosphate | cytoplasm | 3.1.3.25 | HGNC:6050 or HGNC:6051 | -
phosphatidylinositol-3,4,5-trisphosphate 3-phosphatase | H2O + 5 H+ + 1-phosphatidyl-1D-myo-inositol 3,4,5-trisphosphate(7-) => 1-phosphatidyl-1D-myo-inositol 4,5-bisphosphate + phosphate | cytoplasm | - | HGNC:9588 | -
phosphatidylinositol 4,5-bisphosphate 3-kinase | ATP(4-) + 1-phosphatidyl-1D-myo-inositol 4,5-bisphosphate => ADP(3-) + 6 H+ + 1-phosphatidyl-1D-myo-inositol 3,4,5-trisphosphate(7-) | cytoplasm | - | (HGNC:16977 and HGNC:8978) or (HGNC:30035 and HGNC:8978) or (HGNC:8975 and HGNC:8979) or (HGNC:8975 and HGNC:8980) or (HGNC:8975 and HGNC:8981) or (HGNC:8976 and HGNC:8979) or (HGNC:8976 and HGNC:8980) or (HGNC:8976 and HGNC:8981) or (HGNC:8977 and HGNC:8979) or (HGNC:8977 and HGNC:8980) or (HGNC:8977 and HGNC:8981) | -
phosphatidylinositol-3,4,5-trisphosphate 5-phosphatase | H2O + 1-phosphatidyl-1D-myo-inositol 3,4,5-trisphosphate(7-) => 1-phosphatidyl-1D-myo-inositol 3,4-bisphosphate(5-) + phosphate | cytoplasm | - | HGNC:11503 or HGNC:11504 or HGNC:21474 or HGNC:6076 or HGNC:6077 or HGNC:6079 or HGNC:6080 or HGNC:8956 | -
phosphatidylinositol 3,4-bisphosphate 5-kinase | ATP(4-) + 1-phosphatidyl-1D-myo-inositol 3,4-bisphosphate(5-) => ADP(3-) + H+ + 1-phosphatidyl-1D-myo-inositol 3,4,5-trisphosphate(7-) | cytoplasm | - | HGNC:8994 or HGNC:8995 or HGNC:8996 | -
phosphatidylinositol-4,5-bisphosphate 4-phosphatase | H2O + 1-phosphatidyl-1D-myo-inositol 4,5-bisphosphate => 5 H+ + 1-phosphatidyl-1D-myo-inositol 5-phosphate(3-) + phosphate | cytoplasm | - | - | -
phosphatidylinositol-5-phosphate 3-kinase | ATP(4-) + 1-phosphatidyl-1D-myo-inositol 5-phosphate(3-) => ADP(3-) + H+ + 1-phosphatidyl-1D-myo-inositol 3,5-bisphosphate(5-) | cytoplasm | - | (HGNC:8979 and HGNC:8976) or (HGNC:30035 and HGNC:8978) or (HGNC:8979 and HGNC:8975) or (HGNC:8977 and HGNC:8979) or HGNC:8972 or HGNC:8971 or (HGNC:8977 and HGNC:8980) or (HGNC:8979 and HGNC:8977) or (HGNC:8980 and HGNC:8976) or (HGNC:8975 and HGNC:8979) or HGNC:8973 or (HGNC:8975 and HGNC:8981) or (HGNC:8976 and HGNC:8979) or (HGNC:16977 and HGNC:8978) or (HGNC:8976 and HGNC:8981) or (HGNC:8977 and HGNC:8979) or (HGNC:8980 and HGNC:8975) or HGNC:8974 or (HGNC:8977 and HGNC:8981) or (HGNC:8976 and HGNC:8979) or (HGNC:8975 and HGNC:8979) | -
phosphatidylinositol-5-phosphate 4-kinase | ATP(4-) + 4 H+ + 1-phosphatidyl-1D-myo-inositol 5-phosphate(3-) => ADP(3-) + 1-phosphatidyl-1D-myo-inositol 4,5-bisphosphate | cytoplasm | - | HGNC:30031 or HGNC:8983 or HGNC:8984 | -
phosphatidylinositol-4,5-bisphosphate 5-phosphatase | H2O + 1-phosphatidyl-1D-myo-inositol 4,5-bisphosphate => 5 H+ + 1-phosphatidyl-1D-myo-inositol 4-phosphate(3-) + phosphate | cytoplasm | - | HGNC:11503 or HGNC:11504 or HGNC:21474 or HGNC:6077 or HGNC:8108 | -
phosphatidylinositol 4-phosphate 3-kinase | ATP(4-) + 1-phosphatidyl-1D-myo-inositol 4-phosphate(3-) => ADP(3-) + H+ + 1-phosphatidyl-1D-myo-inositol 3,4-bisphosphate(5-) | cytoplasm | - | (HGNC:16977 and HGNC:8978) or (HGNC:30035 and HGNC:8978) or HGNC:8971 or HGNC:8972 or HGNC:8973 or (HGNC:8975 and HGNC:8979) or (HGNC:8975 and HGNC:8980) or (HGNC:8975 and HGNC:8981) or (HGNC:8976 and HGNC:8979) or (HGNC:8976 and HGNC:8980) or (HGNC:8976 and HGNC:8981) or (HGNC:8977 and HGNC:8979) or (HGNC:8977 and HGNC:8980) or (HGNC:8977 and HGNC:8981) | -
phosphatidylinositol 4-phosphate phospholipase C | H2O + 1-phosphatidyl-1D-myo-inositol 4-phosphate(3-) => diglyceride + H+ + 1D-myo-inositol 1,4-bisphosphate(4-) | cytoplasm | - | HGNC:15917 or HGNC:17175 or HGNC:19218 or HGNC:26462 or HGNC:29037 or HGNC:29185 or HGNC:9055 or HGNC:9056 or HGNC:9059 or HGNC:9060 or HGNC:9061 or HGNC:9062 or HGNC:9063 or HGNC:9065 or HGNC:9066 | -
phosphatidylinositol-4-phosphate 4-phosphatase | H2O + 1-phosphatidyl-1D-myo-inositol 4-phosphate(3-) => 1-phosphatidyl-1D-myo-inositol(1-) + phosphate | cytoplasm | - | - | -
phosphatidylinositol 3-kinase | ATP(4-) + 1-phosphatidyl-1D-myo-inositol(1-) => ADP(3-) + H+ + 1-phosphatidyl-1D-myo-inositol 3-phosphate(3-) | cytoplasm | - | (HGNC:16977 and HGNC:8978) or (HGNC:30035 and HGNC:8978) or HGNC:8971 or HGNC:8972 or HGNC:8973 or HGNC:8974 or (HGNC:8975 and HGNC:8979) or (HGNC:8975 and HGNC:8980) or (HGNC:8975 and HGNC:8981) or (HGNC:8976 and HGNC:8979) or (HGNC:8976 and HGNC:8980) or (HGNC:8976 and HGNC:8981) or (HGNC:8977 and HGNC:8979) or (HGNC:8977 and HGNC:8980) or (HGNC:8977 and HGNC:8981) | -
phosphatidylinositol 3-phosphate 4-kinase | ATP(4-) + 1-phosphatidyl-1D-myo-inositol 3-phosphate(3-) => ADP(3-) + H+ + 1-phosphatidyl-1D-myo-inositol 3,4-bisphosphate(5-) | cytoplasm | - | HGNC:30031 or HGNC:8983 or HGNC:8984 | -
phosphatidylinositol 3-phosphate 5-kinase | ATP(4-) + 1-phosphatidyl-1D-myo-inositol 3-phosphate(3-) => ADP(3-) + H+ + 1-phosphatidyl-1D-myo-inositol 3,5-bisphosphate(5-) | cytoplasm | - | HGNC:8994 or HGNC:8995 or HGNC:8996 | -
phosphatidylinositol 5-kinase | ATP(4-) + 1-phosphatidyl-1D-myo-inositol(1-) => ADP(3-) + H+ + 1-phosphatidyl-1D-myo-inositol 5-phosphate(3-) | cytoplasm | - | HGNC:8994 or HGNC:8995 or HGNC:8996 | -
phosphatidylinositol phospholipase C | H2O + 1-phosphatidyl-1D-myo-inositol(1-) => diglyceride + H+ + 1D-myo-inositol 1-phosphate(2-) | cytoplasm | - | HGNC:15917 or HGNC:17175 or HGNC:19218 or HGNC:26462 or HGNC:29037 or HGNC:29185 or HGNC:9055 or HGNC:9056 or HGNC:9059 or HGNC:9060 or HGNC:9061 or HGNC:9062 or HGNC:9063 or HGNC:9065 or HGNC:9066 | -
phosphatidylinositol 4,5-bisphosphate phospholipase C | H2O + 1-phosphatidyl-1D-myo-inositol 4,5-bisphosphate => diglyceride + 6 H+ + 1D-myo-inositol 1,4,5-trisphosphate(6-) | cytoplasm | - | HGNC:15917 or HGNC:17175 or HGNC:19218 or HGNC:26462 or HGNC:29037 or HGNC:29185 or HGNC:9055 or HGNC:9056 or HGNC:9059 or HGNC:9060 or HGNC:9061 or HGNC:9062 or HGNC:9063 or HGNC:9065 or HGNC:9066 | -
phosphatidylinositol-3,4,5-trisphosphate 3-phosphatase, nuclear | H2O + 5 H+ + 1-phosphatidyl-1D-myo-inositol 3,4,5-trisphosphate(7-) => 1-phosphatidyl-1D-myo-inositol 4,5-bisphosphate + phosphate | nucleus | - | HGNC:9588 | -
phosphatidylinositol 4,5-bisphosphate 3-kinase, nuclear | ATP(4-) + 1-phosphatidyl-1D-myo-inositol 4,5-bisphosphate => ADP(3-) + 6 H+ + 1-phosphatidyl-1D-myo-inositol 3,4,5-trisphosphate(7-) | nucleus | - | - | -
phosphatidylinositol-4,5-bisphosphate 5-phosphatase, nuclear | H2O + 1-phosphatidyl-1D-myo-inositol 4,5-bisphosphate => 5 H+ + 1-phosphatidyl-1D-myo-inositol 4-phosphate(3-) + phosphate | nucleus | - | - | -
phosphatidylinositol 4-phosphate 5-kinase, nuclear | ATP(4-) + 4 H+ + 1-phosphatidyl-1D-myo-inositol 4-phosphate(3-) => ADP(3-) + 1-phosphatidyl-1D-myo-inositol 4,5-bisphosphate | nucleus | - | - | -

Genes: HGNC:11503, HGNC:21474, HGNC:6076, HGNC:6077, HGNC:6079, HGNC:6080, HGNC:8956, HGNC:6071, HGNC:14897, HGNC:6178, HGNC:6179, HGNC:6074, HGNC:6075, HGNC:6050, HGNC:6051, HGNC:9588, HGNC:11504, HGNC:8994, HGNC:8995, HGNC:8996, HGNC:30031, HGNC:8983, HGNC:8984, HGNC:16977, HGNC:8978, HGNC:30035, HGNC:8975, HGNC:8979, HGNC:8980, HGNC:8981, HGNC:8976, HGNC:8977, HGNC:8108, HGNC:15917, HGNC:17175, HGNC:19218, HGNC:26462, HGNC:29037, HGNC:29185, HGNC:9055, HGNC:9056, HGNC:9059, HGNC:9060, HGNC:9061, HGNC:9062, HGNC:9063, HGNC:9065, HGNC:9066, HGNC:8971, HGNC:8972, HGNC:8973, HGNC:8974, HGNC:17269, HGNC:18360, HGNC:17313